Polycyclic aromatic hydrocarbon degradation in Arabidopsis thaliana
Subsystem of Arabidopsis (sysbiolux/ISB705MetabolicNetworkModeling), a genome-scale metabolic model of Arabidopsis thaliana. It holds 5 reactions and 84 genes.
The model file names no subsystems; reactions are grouped by the subsystem or pathway that their identifiers have in BiGG, VMH, KEGG or MetaCyc, so a group may be only a fragment of its pathway.

1. 4,4-dimethyl-5a-cholesta-8,24-dien-3b-ol:NADP+ D14-oxidoreductase (R05648_c)
   H2O + cis-4-(1'-Hydroxynaphth-2'-yl)-2-oxobut-3-enoate ⇌ Pyruvate + 1-Hydroxy-2-naphthaldehyde  (cytoplasm)
   Genes: THA2 or HPL1

2. enzyme N6-(dihydrolipoyl)lysine:NAD+ oxidoreductase (R07687_c)
   Oxygen + Anthracene ⇌ Anthracene-9,10-dihydrodiol  (cytoplasm)
   Genes: (CYP78A8 or CYP86A4 or CYP77B1 or CYP71A18 or CYP71B28 or CYP71B29 or CYP78A5 or CYP71A12 or CYP90D1 or CYP71B16 or CYP71B17 or CYP71B19 or CYP71B21 or CYP71B22 or CYP71B23 or CYP71B3 or CYP71B24 or CYP71B25 or CYP71B4 or CYP71B26 or CYP71B34 or CYP71B35 or CYP71B36 or PAD3 or BR6OX2 or CYP71B38 or CYP76G1 or CYP71B5 or CYP71B30P or CYP71B31 or CYP94D2 or CYP71A19 or CYP71A20 or CYP705A2 or CYP705A3 or CYP82C4 or CYP81H1 or CYP81D5 or CYP81D4 or CYP81D3 or CYP81D2 or CYP81D8 or CYP81F3 or CYP81F4 or CYP91A2 or CYP77A9 or CYP77A4 or CPD or CYP78A7 or CYP86B1 or CYP71A15 or CYP71A14 or CYP71B11 or CYP71B12 or CYP71B13 or CYP71B14 or CYP81D1 or BR6OX1 or CYP71A16 or CYP96A4 or CYP81F2 or CYP71B10 or CYP86A1) or LYC or BT2 or DES-1-LIKE or FAH1 or ROT3 or CYP84A4 or BR6OX1 or LUT2

3. enzyme N6-(dihydrolipoyl)lysine:NAD+ oxidoreductase (R07688_c)
   9,10-Dihydroxyanthracene ⇌ Anthracene-9,10-dihydrodiol  (cytoplasm)
   Genes: AT1G18270 or AT3G03330

4. bromoxynil,NADPH:oxygen oxidoreductase (R07804_c)
   (+)-(3S,4R)-cis-3,4-Dihydroxy-3,4-dihydrofluorene ⇌ 3,4-Dihydroxyfluorene  (cytoplasm)
   Genes: AT1G75280 or PRR2

5. Glutaryl-CoA:(acceptor) 2,3-oxidoreductase (R05657_c)
   Methyl-acceptor + 1-Phenanthrol ⇌ Methyl group acceptor + 1-Methoxyphenanthrene  (cytoplasm)
   Genes: AT1G50000 or PRMT1A or DIM1A or AT3G13180 or PRMT6 or AT3G27180 or PRMT7 or PRMT11

Genes: THA2, HPL1, CYP78A8, CYP86A4, CYP77B1, CYP71A18, CYP71B28, CYP71B29, CYP78A5, CYP71A12, CYP90D1, CYP71B16, CYP71B17, CYP71B19, CYP71B21, CYP71B22, CYP71B23, CYP71B3, CYP71B24, CYP71B25, CYP71B4, CYP71B26, CYP71B34, CYP71B35, CYP71B36, PAD3, BR6OX2, CYP71B38, CYP76G1, CYP71B5, CYP71B30P, CYP71B31, CYP94D2, CYP71A19, CYP71A20, CYP705A2, CYP705A3, CYP82C4, CYP81H1, CYP81D5, CYP81D4, CYP81D3, CYP81D2, CYP81D8, CYP81F3, CYP81F4, CYP91A2, CYP77A9, CYP77A4, CPD, CYP78A7, CYP86B1, CYP71A15, CYP71A14, CYP71B11, CYP71B12, CYP71B13, CYP71B14, CYP81D1, BR6OX1, CYP71A16, CYP96A4, CYP81F2, CYP71B10, CYP86A1, LYC, BT2, DES-1-LIKE, FAH1, ROT3, CYP84A4, LUT2, AT1G18270, AT3G03330, AT1G75280, PRR2, AT1G50000, PRMT1A, DIM1A, AT3G13180, PRMT6, AT3G27180, PRMT7, PRMT11